Fatty acid metabolism - Woeseia oceani
KEGG pathway woc01212
Organism: Woeseia oceani (Prokaryotes > Bacteria > other Gammaproteobacteria > Woeseia)
Genes are placed on KEGG's reference pathway by orthology. The organism may not use every step.
Class: Pathway map

Fatty acid biosynthesis, elongation (module M00083, complete in this genome):
(1) Acetyl-[acyl-carrier protein] + Malonyl-[acyl-carrier protein] => Acetoacetyl-[acp]. Acetyl-[acyl-carrier protein] + Malonyl-[acyl-carrier protein] <=> Acetoacetyl-[acp] + CO2 + Acyl-carrier protein (R04355, EC 2.3.1.179, 2.3.1.41). Catalysed by 3-oxoacyl-[acyl-carrier-protein] synthase I: BA177_05430; 3-oxoacyl-[acyl-carrier-protein] synthase II: BA177_09480.
(2) Acetoacetyl-[acp] => (3R)-3-Hydroxybutanoyl-[acyl-carrier protein]. (3R)-3-Hydroxybutanoyl-[acyl-carrier protein] + NADP+ <=> Acetoacetyl-[acp] + NADPH + H+ (R04533, EC 1.1.1.100). Catalysed by 3-oxoacyl-[acyl-carrier protein] reductase: BA177_02685, fabG (BA177_09490), BA177_13190.
(3) (3R)-3-Hydroxybutanoyl-[acyl-carrier protein] => But-2-enoyl-[acyl-carrier protein]. (3R)-3-Hydroxybutanoyl-[acyl-carrier protein] <=> But-2-enoyl-[acyl-carrier protein] + H2O (R04428, EC 4.2.1.59). Catalysed by 3-hydroxyacyl-[acyl-carrier protein] dehydratase / trans-2-decenoyl-[acyl-carrier protein] isomerase: BA177_05425; 3-hydroxyacyl-[acyl-carrier-protein] dehydratase: BA177_07605.
(4) But-2-enoyl-[acyl-carrier protein] => Butyryl-[acp]. Butyryl-[acp] + NAD+ <=> But-2-enoyl-[acyl-carrier protein] + NADH + H+ (R04429, EC 1.3.1.9). Catalysed by enoyl-[acyl-carrier protein] reductase I: BA177_06575. Alternatively: Butyryl-[acp] + NADP+ <=> But-2-enoyl-[acyl-carrier protein] + NADPH + H+ (R04430, EC 1.3.1.10). Catalysed by enoyl-[acyl-carrier protein] reductase I: BA177_06575.
(5) Butyryl-[acp] + Malonyl-[acyl-carrier protein] => 3-Oxohexanoyl-[acp]. Butyryl-[acp] + Malonyl-[acyl-carrier protein] <=> 3-Oxohexanoyl-[acp] + CO2 + Acyl-carrier protein (R04952, EC 2.3.1.179, 2.3.1.41). Catalysed by 3-oxoacyl-[acyl-carrier-protein] synthase I: BA177_05430; 3-oxoacyl-[acyl-carrier-protein] synthase II: BA177_09480.
(6) 3-Oxohexanoyl-[acp] => (3R)-3-Hydroxyhexanoyl-[acyl-carrier protein]. (3R)-3-Hydroxyhexanoyl-[acyl-carrier protein] + NADP+ <=> 3-Oxohexanoyl-[acp] + NADPH + H+ (R04953, EC 1.1.1.100). Catalysed by 3-oxoacyl-[acyl-carrier protein] reductase: BA177_02685, fabG, BA177_13190.
(7) (3R)-3-Hydroxyhexanoyl-[acyl-carrier protein] => trans-Hex-2-enoyl-[acp]. (3R)-3-Hydroxyhexanoyl-[acyl-carrier protein] <=> trans-Hex-2-enoyl-[acp] + H2O (R04954, EC 4.2.1.59). Catalysed by 3-hydroxyacyl-[acyl-carrier protein] dehydratase / trans-2-decenoyl-[acyl-carrier protein] isomerase: BA177_05425; 3-hydroxyacyl-[acyl-carrier-protein] dehydratase: BA177_07605.
(8) trans-Hex-2-enoyl-[acp] => Hexanoyl-[acp]. Hexanoyl-[acp] + NAD+ <=> trans-Hex-2-enoyl-[acp] + NADH + H+ (R04955, EC 1.3.1.9). Catalysed by enoyl-[acyl-carrier protein] reductase I: BA177_06575. Alternatively: Hexanoyl-[acp] + NADP+ <=> trans-Hex-2-enoyl-[acp] + NADPH + H+ (R04956, EC 1.3.1.10). Catalysed by enoyl-[acyl-carrier protein] reductase I: BA177_06575.
(9) Hexanoyl-[acp] + Malonyl-[acyl-carrier protein] => 3-Oxooctanoyl-[acp]. Hexanoyl-[acp] + Malonyl-[acyl-carrier protein] <=> 3-Oxooctanoyl-[acp] + CO2 + Acyl-carrier protein (R04957, EC 2.3.1.179, 2.3.1.41). Catalysed by 3-oxoacyl-[acyl-carrier-protein] synthase I: BA177_05430; 3-oxoacyl-[acyl-carrier-protein] synthase II: BA177_09480.
(10) 3-Oxooctanoyl-[acp] => (3R)-3-Hydroxyoctanoyl-[acyl-carrier protein]. (3R)-3-Hydroxyoctanoyl-[acyl-carrier protein] + NADP+ <=> 3-Oxooctanoyl-[acp] + NADPH + H+ (R04536, EC 1.1.1.100). Catalysed by 3-oxoacyl-[acyl-carrier protein] reductase: BA177_02685, fabG, BA177_13190.
(11) (3R)-3-Hydroxyoctanoyl-[acyl-carrier protein] => trans-Oct-2-enoyl-[acp]. (3R)-3-Hydroxyoctanoyl-[acyl-carrier protein] <=> trans-Oct-2-enoyl-[acp] + H2O (R04537, EC 4.2.1.59). Catalysed by 3-hydroxyacyl-[acyl-carrier protein] dehydratase / trans-2-decenoyl-[acyl-carrier protein] isomerase: BA177_05425; 3-hydroxyacyl-[acyl-carrier-protein] dehydratase: BA177_07605.
(12) trans-Oct-2-enoyl-[acp] => Octanoyl-[acp]. Octanoyl-[acp] + NAD+ <=> trans-Oct-2-enoyl-[acp] + NADH + H+ (R04958, EC 1.3.1.9). Catalysed by enoyl-[acyl-carrier protein] reductase I: BA177_06575. Alternatively: Octanoyl-[acp] + NADP+ <=> trans-Oct-2-enoyl-[acp] + NADPH + H+ (R04959, EC 1.3.1.10). Catalysed by enoyl-[acyl-carrier protein] reductase I: BA177_06575.
(13) Octanoyl-[acp] + Malonyl-[acyl-carrier protein] => 3-Oxodecanoyl-[acp]. Octanoyl-[acp] + Malonyl-[acyl-carrier protein] <=> 3-Oxodecanoyl-[acp] + CO2 + Acyl-carrier protein (R04960, EC 2.3.1.179, 2.3.1.41). Catalysed by 3-oxoacyl-[acyl-carrier-protein] synthase I: BA177_05430; 3-oxoacyl-[acyl-carrier-protein] synthase II: BA177_09480.
(14) 3-Oxodecanoyl-[acp] => (3R)-3-Hydroxydecanoyl-[acyl-carrier protein]. (3R)-3-Hydroxydecanoyl-[acyl-carrier protein] + NADP+ <=> 3-Oxodecanoyl-[acp] + NADPH (R04534, EC 1.1.1.100). Catalysed by 3-oxoacyl-[acyl-carrier protein] reductase: BA177_02685, fabG, BA177_13190.
(15) (3R)-3-Hydroxydecanoyl-[acyl-carrier protein] => trans-Dec-2-enoyl-[acp]. (3R)-3-Hydroxydecanoyl-[acyl-carrier protein] <=> trans-Dec-2-enoyl-[acp] + H2O (R04535, EC 4.2.1.59). Catalysed by 3-hydroxyacyl-[acyl-carrier protein] dehydratase / trans-2-decenoyl-[acyl-carrier protein] isomerase: BA177_05425; 3-hydroxyacyl-[acyl-carrier-protein] dehydratase: BA177_07605.
(16) trans-Dec-2-enoyl-[acp] => Decanoyl-[acp]. Decanoyl-[acp] + NAD+ <=> trans-Dec-2-enoyl-[acp] + NADH + H+ (R04961, EC 1.3.1.9). Catalysed by enoyl-[acyl-carrier protein] reductase I: BA177_06575. Alternatively: Decanoyl-[acp] + NADP+ <=> trans-Dec-2-enoyl-[acp] + NADPH + H+ (R04962, EC 1.3.1.10). Catalysed by enoyl-[acyl-carrier protein] reductase I: BA177_06575.
(17) Decanoyl-[acp] + Malonyl-[acyl-carrier protein] => 3-Oxododecanoyl-[acp]. Decanoyl-[acp] + Malonyl-[acyl-carrier protein] <=> 3-Oxododecanoyl-[acp] + CO2 + Acyl-carrier protein (R04963, EC 2.3.1.179, 2.3.1.41). Catalysed by 3-oxoacyl-[acyl-carrier-protein] synthase I: BA177_05430; 3-oxoacyl-[acyl-carrier-protein] synthase II: BA177_09480.
(18) 3-Oxododecanoyl-[acp] => (3R)-3-Hydroxydodecanoyl-[acyl-carrier protein]. (3R)-3-Hydroxydodecanoyl-[acyl-carrier protein] + NADP+ <=> 3-Oxododecanoyl-[acp] + NADPH + H+ (R04964, EC 1.1.1.100). Catalysed by 3-oxoacyl-[acyl-carrier protein] reductase: BA177_02685, fabG, BA177_13190.
(19) (3R)-3-Hydroxydodecanoyl-[acyl-carrier protein] => trans-Dodec-2-enoyl-[acp]. (3R)-3-Hydroxydodecanoyl-[acyl-carrier protein] <=> trans-Dodec-2-enoyl-[acp] + H2O (R04965, EC 4.2.1.59). Catalysed by 3-hydroxyacyl-[acyl-carrier protein] dehydratase / trans-2-decenoyl-[acyl-carrier protein] isomerase: BA177_05425; 3-hydroxyacyl-[acyl-carrier-protein] dehydratase: BA177_07605.
(20) trans-Dodec-2-enoyl-[acp] => Dodecanoyl-[acyl-carrier protein]. Dodecanoyl-[acyl-carrier protein] + NAD+ <=> trans-Dodec-2-enoyl-[acp] + NADH + H+ (R04724, EC 1.3.1.9). Catalysed by enoyl-[acyl-carrier protein] reductase I: BA177_06575. Alternatively: Dodecanoyl-[acyl-carrier protein] + NADP+ <=> trans-Dodec-2-enoyl-[acp] + NADPH + H+ (R04725, EC 1.3.1.10). Catalysed by enoyl-[acyl-carrier protein] reductase I: BA177_06575.
(21) Dodecanoyl-[acyl-carrier protein] + Malonyl-[acyl-carrier protein] => 3-Oxotetradecanoyl-[acp]. Dodecanoyl-[acyl-carrier protein] + Malonyl-[acyl-carrier protein] <=> 3-Oxotetradecanoyl-[acp] + CO2 + Acyl-carrier protein (R04726, EC 2.3.1.179, 2.3.1.41). Catalysed by 3-oxoacyl-[acyl-carrier-protein] synthase I: BA177_05430; 3-oxoacyl-[acyl-carrier-protein] synthase II: BA177_09480.
(22) 3-Oxotetradecanoyl-[acp] => (3R)-3-Hydroxytetradecanoyl-[acyl-carrier protein]. (3R)-3-Hydroxytetradecanoyl-[acyl-carrier protein] + NADP+ <=> 3-Oxotetradecanoyl-[acp] + NADPH + H+ (R04566, EC 1.1.1.100). Catalysed by 3-oxoacyl-[acyl-carrier protein] reductase: BA177_02685, fabG, BA177_13190.
(23) (3R)-3-Hydroxytetradecanoyl-[acyl-carrier protein] => trans-Tetradec-2-enoyl-[acp]. (3R)-3-Hydroxytetradecanoyl-[acyl-carrier protein] <=> trans-Tetradec-2-enoyl-[acp] + H2O (R04568, EC 4.2.1.59). Catalysed by 3-hydroxyacyl-[acyl-carrier protein] dehydratase / trans-2-decenoyl-[acyl-carrier protein] isomerase: BA177_05425; 3-hydroxyacyl-[acyl-carrier-protein] dehydratase: BA177_07605.
(24) trans-Tetradec-2-enoyl-[acp] => Tetradecanoyl-[acp]. Tetradecanoyl-[acp] + NAD+ <=> trans-Tetradec-2-enoyl-[acp] + NADH + H+ (R04966, EC 1.3.1.9). Catalysed by enoyl-[acyl-carrier protein] reductase I: BA177_06575. Alternatively: Tetradecanoyl-[acp] + NADP+ <=> trans-Tetradec-2-enoyl-[acp] + NADPH + H+ (R04967, EC 1.3.1.10). Catalysed by enoyl-[acyl-carrier protein] reductase I: BA177_06575.
(25) Tetradecanoyl-[acp] + Malonyl-[acyl-carrier protein] => 3-Oxohexadecanoyl-[acp]. Tetradecanoyl-[acp] + Malonyl-[acyl-carrier protein] <=> 3-Oxohexadecanoyl-[acp] + CO2 + Acyl-carrier protein (R04968, EC 2.3.1.179, 2.3.1.41). Catalysed by 3-oxoacyl-[acyl-carrier-protein] synthase I: BA177_05430; 3-oxoacyl-[acyl-carrier-protein] synthase II: BA177_09480.
(26) 3-Oxohexadecanoyl-[acp] => (3R)-3-Hydroxypalmitoyl-[acyl-carrier protein]. (3R)-3-Hydroxypalmitoyl-[acyl-carrier protein] + NADP+ <=> 3-Oxohexadecanoyl-[acp] + NADPH + H+ (R04543, EC 1.1.1.100). Catalysed by 3-oxoacyl-[acyl-carrier protein] reductase: BA177_02685, fabG, BA177_13190.
(27) (3R)-3-Hydroxypalmitoyl-[acyl-carrier protein] => trans-Hexadec-2-enoyl-[acp]. (3R)-3-Hydroxypalmitoyl-[acyl-carrier protein] <=> trans-Hexadec-2-enoyl-[acp] + H2O (R04544, EC 4.2.1.59). Catalysed by 3-hydroxyacyl-[acyl-carrier protein] dehydratase / trans-2-decenoyl-[acyl-carrier protein] isomerase: BA177_05425; 3-hydroxyacyl-[acyl-carrier-protein] dehydratase: BA177_07605.
(28) trans-Hexadec-2-enoyl-[acp] => Hexadecanoyl-[acp]. Hexadecanoyl-[acp] + NAD+ <=> trans-Hexadec-2-enoyl-[acp] + NADH + H+ (R04969, EC 1.3.1.9). Catalysed by enoyl-[acyl-carrier protein] reductase I: BA177_06575. Alternatively: Hexadecanoyl-[acp] + NADP+ <=> trans-Hexadec-2-enoyl-[acp] + NADPH + H+ (R04970, EC 1.3.1.10). Catalysed by enoyl-[acyl-carrier protein] reductase I: BA177_06575.

beta-Oxidation (module M00087, complete in this genome):
(1) Palmitoyl-CoA => trans-Hexadec-2-enoyl-CoA. Palmitoyl-CoA + FAD <=> trans-Hexadec-2-enoyl-CoA + FADH2 (R01279, EC 1.3.8.7, 1.3.8.8, 1.3.99.-). Catalysed by acyl-CoA dehydrogenase: BA177_02030, BA177_09630; long-chain-acyl-CoA dehydrogenase: BA177_11745; acyl-CoA dehydrogenase: fadE (BA177_02305).
(2) trans-Hexadec-2-enoyl-CoA <=> (S)-3-Hydroxyhexadecanoyl-CoA. (S)-3-Hydroxyhexadecanoyl-CoA <=> trans-Hexadec-2-enoyl-CoA + H2O (R04738, EC 4.2.1.17). Catalysed by 3-hydroxyacyl-CoA dehydrogenase / enoyl-CoA hydratase / 3-hydroxybutyryl-CoA epimerase: BA177_09450, BA177_11755.
(3) (S)-3-Hydroxyhexadecanoyl-CoA <=> 3-Oxopalmitoyl-CoA. (S)-3-Hydroxyhexadecanoyl-CoA + NAD+ <=> 3-Oxopalmitoyl-CoA + NADH + H+ (R04737, EC 1.1.1.35). Catalysed by 3-hydroxyacyl-CoA dehydrogenase / enoyl-CoA hydratase / 3-hydroxybutyryl-CoA epimerase: BA177_09450, BA177_11755; 3-hydroxyacyl-CoA dehydrogenase: BA177_14660.
(4) 3-Oxopalmitoyl-CoA <=> Tetradecanoyl-CoA + Acetyl-CoA. Reaction R03991. No gene is listed for this step.
(5) Tetradecanoyl-CoA => trans-Tetradec-2-enoyl-CoA. Tetradecanoyl-CoA + FAD <=> trans-Tetradec-2-enoyl-CoA + FADH2 (R03990, EC 1.3.8.7, 1.3.8.8, 1.3.99.-). Catalysed by acyl-CoA dehydrogenase: BA177_02030, BA177_09630; long-chain-acyl-CoA dehydrogenase: BA177_11745; acyl-CoA dehydrogenase: fadE.
(6) trans-Tetradec-2-enoyl-CoA <=> (S)-3-Hydroxytetradecanoyl-CoA. (S)-3-Hydroxytetradecanoyl-CoA <=> trans-Tetradec-2-enoyl-CoA + H2O (R04740, EC 4.2.1.17). Catalysed by 3-hydroxyacyl-CoA dehydrogenase / enoyl-CoA hydratase / 3-hydroxybutyryl-CoA epimerase: BA177_09450, BA177_11755.
(7) (S)-3-Hydroxytetradecanoyl-CoA <=> 3-Oxotetradecanoyl-CoA. (S)-3-Hydroxytetradecanoyl-CoA + NAD+ <=> 3-Oxotetradecanoyl-CoA + NADH (R04739, EC 1.1.1.35). Catalysed by 3-hydroxyacyl-CoA dehydrogenase / enoyl-CoA hydratase / 3-hydroxybutyryl-CoA epimerase: BA177_09450, BA177_11755; 3-hydroxyacyl-CoA dehydrogenase: BA177_14660.
(8) 3-Oxotetradecanoyl-CoA <=> Lauroyl-CoA + Acetyl-CoA. Reaction R03858. No gene is listed for this step.
(9) Lauroyl-CoA => 2-trans-Dodecenoyl-CoA. Lauroyl-CoA + FAD <=> 2-trans-Dodecenoyl-CoA + FADH2 (R03857, EC 1.3.8.7, 1.3.8.8, 1.3.99.-). Catalysed by acyl-CoA dehydrogenase: BA177_02030, BA177_09630; long-chain-acyl-CoA dehydrogenase: BA177_11745; acyl-CoA dehydrogenase: fadE.
(10) 2-trans-Dodecenoyl-CoA <=> (S)-3-Hydroxydodecanoyl-CoA. (S)-3-Hydroxydodecanoyl-CoA <=> 2-trans-Dodecenoyl-CoA + H2O (R04170, EC 4.2.1.17). Catalysed by 3-hydroxyacyl-CoA dehydrogenase / enoyl-CoA hydratase / 3-hydroxybutyryl-CoA epimerase: BA177_09450, BA177_11755.
(11) (S)-3-Hydroxydodecanoyl-CoA <=> 3-Oxododecanoyl-CoA. (S)-3-Hydroxydodecanoyl-CoA + NAD+ <=> 3-Oxododecanoyl-CoA + NADH + H+ (R04741, EC 1.1.1.35). Catalysed by 3-hydroxyacyl-CoA dehydrogenase / enoyl-CoA hydratase / 3-hydroxybutyryl-CoA epimerase: BA177_09450, BA177_11755; 3-hydroxyacyl-CoA dehydrogenase: BA177_14660.
(12) 3-Oxododecanoyl-CoA <=> Decanoyl-CoA + Acetyl-CoA. Reaction R04742. No gene is listed for this step.
(13) Decanoyl-CoA => trans-Dec-2-enoyl-CoA. Decanoyl-CoA + FAD <=> trans-Dec-2-enoyl-CoA + FADH2 (R04754, EC 1.3.8.7, 1.3.8.8, 1.3.99.-). Catalysed by acyl-CoA dehydrogenase: BA177_02030, BA177_09630; long-chain-acyl-CoA dehydrogenase: BA177_11745; acyl-CoA dehydrogenase: fadE.
(14) trans-Dec-2-enoyl-CoA <=> (S)-Hydroxydecanoyl-CoA. (S)-Hydroxydecanoyl-CoA <=> trans-Dec-2-enoyl-CoA + H2O (R04744, EC 4.2.1.17). Catalysed by 3-hydroxyacyl-CoA dehydrogenase / enoyl-CoA hydratase / 3-hydroxybutyryl-CoA epimerase: BA177_09450, BA177_11755.
(15) (S)-Hydroxydecanoyl-CoA <=> 3-Oxodecanoyl-CoA. (S)-Hydroxydecanoyl-CoA + NAD+ <=> 3-Oxodecanoyl-CoA + NADH + H+ (R04743, EC 1.1.1.35). Catalysed by 3-hydroxyacyl-CoA dehydrogenase: BA177_14660.
(16) 3-Oxodecanoyl-CoA <=> Octanoyl-CoA + Acetyl-CoA. Reaction R03778. No gene is listed for this step.
(17) Octanoyl-CoA => trans-Oct-2-enoyl-CoA. Octanoyl-CoA + FAD <=> trans-Oct-2-enoyl-CoA + FADH2 (R03777, EC 1.3.8.7, 1.3.8.8, 1.3.99.-). Catalysed by acyl-CoA dehydrogenase: BA177_02030, BA177_09630; long-chain-acyl-CoA dehydrogenase: BA177_11745; acyl-CoA dehydrogenase: fadE.
(18) trans-Oct-2-enoyl-CoA <=> (S)-3-Hydroxyoctanoyl-CoA. (S)-3-Hydroxyoctanoyl-CoA <=> trans-Oct-2-enoyl-CoA + H2O (R04746, EC 4.2.1.17). Catalysed by 3-hydroxyacyl-CoA dehydrogenase / enoyl-CoA hydratase / 3-hydroxybutyryl-CoA epimerase: BA177_09450, BA177_11755.
(19) (S)-3-Hydroxyoctanoyl-CoA <=> 3-Oxooctanoyl-CoA. (S)-3-Hydroxyoctanoyl-CoA + NAD+ <=> 3-Oxooctanoyl-CoA + NADH + H+ (R04745, EC 1.1.1.35). Catalysed by 3-hydroxyacyl-CoA dehydrogenase / enoyl-CoA hydratase / 3-hydroxybutyryl-CoA epimerase: BA177_09450, BA177_11755; 3-hydroxyacyl-CoA dehydrogenase: BA177_14660.
(20) 3-Oxooctanoyl-CoA <=> Hexanoyl-CoA + Acetyl-CoA. Reaction R04747. No gene is listed for this step.
(21) Hexanoyl-CoA => trans-Hex-2-enoyl-CoA. Hexanoyl-CoA + FAD <=> trans-Hex-2-enoyl-CoA + FADH2 (R04751, EC 1.3.8.7, 1.3.8.8, 1.3.99.-). Catalysed by acyl-CoA dehydrogenase: BA177_02030, BA177_09630; long-chain-acyl-CoA dehydrogenase: BA177_11745; acyl-CoA dehydrogenase: fadE.
(22) trans-Hex-2-enoyl-CoA <=> (S)-Hydroxyhexanoyl-CoA. (S)-Hydroxyhexanoyl-CoA <=> trans-Hex-2-enoyl-CoA + H2O (R04749, EC 4.2.1.17). Catalysed by 3-hydroxyacyl-CoA dehydrogenase / enoyl-CoA hydratase / 3-hydroxybutyryl-CoA epimerase: BA177_09450, BA177_11755.
(23) (S)-Hydroxyhexanoyl-CoA <=> 3-Oxohexanoyl-CoA. (S)-Hydroxyhexanoyl-CoA + NAD+ <=> 3-Oxohexanoyl-CoA + NADH + H+ (R04748, EC 1.1.1.35). Catalysed by 3-hydroxyacyl-CoA dehydrogenase / enoyl-CoA hydratase / 3-hydroxybutyryl-CoA epimerase: BA177_09450, BA177_11755; 3-hydroxyacyl-CoA dehydrogenase: BA177_14660.
(24) 3-Oxohexanoyl-CoA <=> Butanoyl-CoA + Acetyl-CoA. Acetyl-CoA + Butanoyl-CoA <=> CoA + 3-Oxohexanoyl-CoA (R01177, EC 2.3.1.9). Catalysed by acetyl-CoA C-acetyltransferase: BA177_00605, BA177_05865, BA177_11760, BA177_12140.
(25) Butanoyl-CoA <=> Crotonoyl-CoA. Butanoyl-CoA + FAD <=> FADH2 + Crotonoyl-CoA (R01175, EC 1.3.8.7, 1.3.99.-). Catalysed by acyl-CoA dehydrogenase: BA177_02030, BA177_09630; acyl-CoA dehydrogenase: fadE.
(26) Crotonoyl-CoA <=> (S)-3-Hydroxybutanoyl-CoA. (S)-3-Hydroxybutanoyl-CoA <=> Crotonoyl-CoA + H2O (R03026, EC 4.2.1.17). Catalysed by 3-hydroxyacyl-CoA dehydrogenase / enoyl-CoA hydratase / 3-hydroxybutyryl-CoA epimerase: BA177_09450, BA177_11755.
(27) (S)-3-Hydroxybutanoyl-CoA <=> Acetoacetyl-CoA. (S)-3-Hydroxybutanoyl-CoA + NAD+ <=> Acetoacetyl-CoA + NADH + H+ (R01975, EC 1.1.1.35). Catalysed by 3-hydroxyacyl-CoA dehydrogenase / enoyl-CoA hydratase / 3-hydroxybutyryl-CoA epimerase: BA177_09450, BA177_11755; 3-hydroxyacyl-CoA dehydrogenase: BA177_14660.
(28) Acetoacetyl-CoA <=> Acetyl-CoA. 2 Acetyl-CoA <=> CoA + Acetoacetyl-CoA (R00238, EC 2.3.1.9). Catalysed by acetyl-CoA C-acetyltransferase: BA177_00605, BA177_05865, BA177_11760, BA177_12140.

Fatty acid biosynthesis, initiation (module M00082, complete in this genome):
(1) Acetyl-CoA => Malonyl-CoA. ATP + Acetyl-CoA + HCO3- <=> ADP + Orthophosphate + Malonyl-CoA (R00742, EC 6.4.1.2). Catalysed by acetyl-CoA carboxylase, biotin carboxylase subunit: BA177_14810; acetyl-CoA carboxylase carboxyl transferase subunit alpha: BA177_07630; acetyl-CoA carboxylase carboxyl transferase subunit beta: BA177_06455; acetyl-CoA carboxylase biotin carboxyl carrier protein: BA177_14805.
(2) Malonyl-CoA => Malonyl-[acyl-carrier protein]. Malonyl-CoA + Acyl-carrier protein <=> CoA + Malonyl-[acyl-carrier protein] (R01626, EC 2.3.1.39). Catalysed by [acyl-carrier-protein] S-malonyltransferase: BA177_09495.
(3) From the substrate of step 1: Acetyl-CoA => Acetyl-[acyl-carrier protein]. Reaction R01624. No gene is listed for this step.
(4) Acetyl-[acyl-carrier protein] + Malonyl-[acyl-carrier protein] => Acetoacetyl-[acp]. Reaction R04355 (BA177_05430, BA177_09480), as in step 1 of module M00083.
Alternative to steps 3-4: Acetyl-CoA + Malonyl-[acyl-carrier protein] => Acetoacetyl-[acp]. Acetyl-CoA + Malonyl-[acyl-carrier protein] <=> Acetoacetyl-[acp] + CoA + CO2 (R10707, EC 2.3.1.180). Catalysed by 3-oxoacyl-[acyl-carrier-protein] synthase III: BA177_07970, BA177_09180.

Further reactions:
Hexadecanoic acid => Palmitoyl-CoA. ATP + Hexadecanoic acid + CoA <=> AMP + Palmitoyl-CoA + Diphosphate (R01280, EC 6.2.1.3). Catalysed by long-chain-fatty-acid---CoA ligase: BA177_06785, BA177_17855.
Hexadecanoyl-[acp] => 3-Oxostearoyl-[acp]. Hexadecanoyl-[acp] + Malonyl-[acyl-carrier protein] <=> 3-Oxostearoyl-[acp] + Acyl-carrier protein + CO2 (R07762, EC 2.3.1.179, 2.3.1.41). Catalysed by 3-oxoacyl-[acyl-carrier-protein] synthase I: BA177_05430; 3-oxoacyl-[acyl-carrier-protein] synthase II: BA177_09480.
3-Oxostearoyl-[acp] => (3R)-3-Hydroxyoctadecanoyl-[acyl-carrier protein]. 3-Oxostearoyl-[acp] + NADPH + H+ <=> (3R)-3-Hydroxyoctadecanoyl-[acyl-carrier protein] + NADP+ (R07763, EC 1.1.1.100). Catalysed by 3-oxoacyl-[acyl-carrier protein] reductase: BA177_02685, fabG, BA177_13190.
(3R)-3-Hydroxyoctadecanoyl-[acyl-carrier protein] => (2E)-Octadecenoyl-[acp]. (3R)-3-Hydroxyoctadecanoyl-[acyl-carrier protein] <=> (2E)-Octadecenoyl-[acp] + H2O (R07764, EC 2.3.1.-, 4.2.1.-). Catalysed by 3-hydroxyacyl-[acyl-carrier-protein] dehydratase: BA177_07605.
(2E)-Octadecenoyl-[acp] => Octadecanoyl-[acyl-carrier protein]. (2E)-Octadecenoyl-[acp] + NADH + H+ <=> Octadecanoyl-[acyl-carrier protein] + NAD+ (R07765, EC 1.3.1.9). Catalysed by enoyl-[acyl-carrier protein] reductase I: BA177_06575.
Links Stearoyl-CoA and Oleoyl-CoA. Stearoyl-CoA + 2 Ferrocytochrome b5 + Oxygen + 2 H+ <=> Oleoyl-CoA + 2 Ferricytochrome b5 + 2 H2O (R02222, EC 1.14.19.1). Catalysed by stearoyl-CoA desaturase (Delta-9 desaturase): BA177_00740.

Modules complete in this genome:
beta-Oxidation, acyl-CoA synthesis (M00086)
Fatty acid biosynthesis, initiation (M00082)
Fatty acid biosynthesis, elongation (M00083)
beta-Oxidation (M00087)

Related pathways:
Citrate cycle (TCA cycle)
